# Microbial metabolism in diverse environments - Corynebacterium propinquum
KEGG pathway cprp01120
Organism: Corynebacterium propinquum (Prokaryotes > Bacteria > Actinomycetota > Corynebacterium)
Projected from a reference pathway through KEGG orthologs, so not all of it need apply to this organism.
Class: Pathway map

## Pentose phosphate pathway, oxidative phase, glucose-6P => ribulose-5P (module M00006, complete in this genome)
Step 1: beta-D-Glucose 6-phosphate <=> D-Glucono-1,5-lactone 6-phosphate. beta-D-Glucose 6-phosphate + NADP+ <=> D-Glucono-1,5-lactone 6-phosphate + NADPH + H+ (R02736, EC 1.1.1.363, 1.1.1.49). Catalysed by glucose-6-phosphate 1-dehydrogenase: I6I69_00165. Alternatively: beta-D-Glucose 6-phosphate + NAD+ <=> D-Glucono-1,5-lactone 6-phosphate + NADH + H+ (R10907, EC 1.1.1.363). Catalysed by glucose-6-phosphate 1-dehydrogenase: I6I69_00165.
Step 2: D-Glucono-1,5-lactone 6-phosphate <=> 6-Phospho-D-gluconate. D-Glucono-1,5-lactone 6-phosphate + H2O <=> 6-Phospho-D-gluconate (R02035, EC 3.1.1.31). Catalysed by 6-phosphogluconolactonase: pgl (I6I69_00175).
Step 3: 6-Phospho-D-gluconate <=> D-Ribulose 5-phosphate. 6-Phospho-D-gluconate + NADP+ <=> D-Ribulose 5-phosphate + CO2 + NADPH + H+ (R01528, EC 1.1.1.44). Catalysed by 6-phosphogluconate dehydrogenase: gndA (I6I69_10860). Alternatively: 6-Phospho-D-gluconate + NAD+ <=> D-Ribulose 5-phosphate + CO2 + NADH + H+ (R10221, EC 1.1.1.343). Catalysed by 6-phosphogluconate dehydrogenase: gndA.

## Methylcitrate cycle (module M00982, complete in this genome)
Step 1: Oxaloacetate + Propanoyl-CoA <=> 2-Methylcitrate. 2-Methylcitrate + CoA <=> Propanoyl-CoA + Oxaloacetate + H2O (R00931, EC 2.3.3.5). Catalysed by 2-methylcitrate synthase: I6I69_08925.
Step 2: 2-Methylcitrate <=> 2-Methyl-trans-aconitate. Reaction R11263. No gene is listed for this step.
Step 3: 2-Methyl-trans-aconitate <=> (Z)-But-2-ene-1,2,3-tricarboxylate. Reaction R11264. No gene is listed for this step.
Alternative to steps 2-3: 2-Methylcitrate <=> (Z)-But-2-ene-1,2,3-tricarboxylate. 2-Methylcitrate <=> (Z)-But-2-ene-1,2,3-tricarboxylate + H2O (R04424, EC 4.2.1.79). Catalysed by 2-methylcitrate dehydratase: I6I69_08915.
Step 4: (Z)-But-2-ene-1,2,3-tricarboxylate <=> (2S,3R)-3-Hydroxybutane-1,2,3-tricarboxylate. (2S,3R)-3-Hydroxybutane-1,2,3-tricarboxylate <=> (Z)-But-2-ene-1,2,3-tricarboxylate + H2O (R04425, EC 4.2.1.99). Catalysed by aconitate hydratase A / 2-methylisocitrate dehydratase: I6I69_00005.
Step 5: (2S,3R)-3-Hydroxybutane-1,2,3-tricarboxylate <=> Succinate. (2S,3R)-3-Hydroxybutane-1,2,3-tricarboxylate <=> Pyruvate + Succinate (R00409, EC 4.1.3.30). Catalysed by isocitrate/methylisocitrate lyase: aceA (I6I69_09245); methylisocitrate lyase: prpB (I6I69_08920).
Step 6: Succinate <=> Fumarate. Quinone + Succinate <=> Hydroquinone + Fumarate (R02164, EC 1.3.5.1). Catalysed by succinate dehydrogenase flavoprotein subunit: I6I69_04135; succinate dehydrogenase iron-sulfur subunit: I6I69_04130; succinate dehydrogenase cytochrome b subunit: I6I69_04140.
Step 7: Fumarate <=> (S)-Malate. (S)-Malate <=> Fumarate + H2O (R01082, EC 4.2.1.2). Catalysed by fumarate hydratase, class II: I6I69_09625.
Step 8: (S)-Malate <=> Oxaloacetate. (S)-Malate + Quinone <=> Oxaloacetate + Hydroquinone (R00361, EC 1.1.5.4). Catalysed by malate dehydrogenase (quinone): mqo (I6I69_01000).

## Pentose phosphate pathway (Pentose phosphate cycle) (module M00004, partly present)
Step 1: beta-D-Glucose 6-phosphate <=> D-Glucono-1,5-lactone 6-phosphate. Reaction R02736 (I6I69_00165), as in step 1 of module M00006. Alternatively: Reaction R10907 (I6I69_00165), as in step 1 of module M00006.
Step 2: D-Glucono-1,5-lactone 6-phosphate <=> 6-Phospho-D-gluconate. Reaction R02035 (pgl), as in step 2 of module M00006.
Step 3: 6-Phospho-D-gluconate <=> D-Ribulose 5-phosphate. Reaction R01528 (gndA), as in step 3 of module M00006. Alternatively: Reaction R10221 (gndA), as in step 3 of module M00006.
Step 4: D-Ribulose 5-phosphate <=> D-Xylulose 5-phosphate (R01529, EC 5.1.3.1). Catalysed by ribulose-phosphate 3-epimerase: rpe (I6I69_00245).
Step 5: From the product of step 3: D-Ribulose 5-phosphate <=> D-Ribose 5-phosphate. D-Ribose 5-phosphate <=> D-Ribulose 5-phosphate (R01056, EC 5.3.1.6). Catalysed by ribose 5-phosphate isomerase B: I6I69_08165.
Step 6: D-Ribose 5-phosphate + D-Xylulose 5-phosphate <=> Sedoheptulose 7-phosphate + D-Glyceraldehyde 3-phosphate. Sedoheptulose 7-phosphate + D-Glyceraldehyde 3-phosphate <=> D-Ribose 5-phosphate + D-Xylulose 5-phosphate (R01641, EC 2.2.1.1). Catalysed by transketolase: I6I69_00160.
Step 7: Sedoheptulose 7-phosphate + D-Glyceraldehyde 3-phosphate <=> D-Erythrose 4-phosphate + D-Fructose 6-phosphate. Reaction R08575. No gene is listed for this step.
Step 8: D-Erythrose 4-phosphate + D-Xylulose 5-phosphate <=> D-Fructose 6-phosphate + D-Glyceraldehyde 3-phosphate. D-Fructose 6-phosphate + D-Glyceraldehyde 3-phosphate <=> D-Erythrose 4-phosphate + D-Xylulose 5-phosphate (R01067, EC 2.2.1.1). Catalysed by transketolase: I6I69_00160.
Step 9: D-Fructose 6-phosphate <=> alpha-D-Glucose 6-phosphate. alpha-D-Glucose 6-phosphate <=> D-Fructose 6-phosphate (R13199, EC 5.3.1.9). Catalysed by glucose-6-phosphate isomerase: pgi (I6I69_08970).
Step 10: alpha-D-Glucose 6-phosphate <=> beta-D-Glucose 6-phosphate (R02739, EC 5.3.1.9). Catalysed by glucose-6-phosphate isomerase: pgi.

## Reductive pentose phosphate cycle (Calvin cycle) (module M00165, partly present)
Step 1: CO2 + D-Ribulose 1,5-bisphosphate <=> 3-Phospho-D-glycerate. Reaction R00024. No gene is listed for this step.
Step 2: 3-Phospho-D-glycerate <=> 3-Phospho-D-glyceroyl phosphate. ATP + 3-Phospho-D-glycerate <=> ADP + 3-Phospho-D-glyceroyl phosphate (R01512, EC 2.7.2.3). Catalysed by phosphoglycerate kinase: I6I69_00190.
Step 3: 3-Phospho-D-glyceroyl phosphate <=> D-Glyceraldehyde 3-phosphate. D-Glyceraldehyde 3-phosphate + Orthophosphate + NAD+ <=> 3-Phospho-D-glyceroyl phosphate + NADH + H+ (R01061, EC 1.2.1.12). Catalysed by glyceraldehyde 3-phosphate dehydrogenase (phosphorylating): gap (I6I69_00195), I6I69_09305.
Step 4: D-Glyceraldehyde 3-phosphate <=> Glycerone phosphate (R01015, EC 5.3.1.1). Catalysed by triosephosphate isomerase (TIM): I6I69_00185.
Step 5: D-Glyceraldehyde 3-phosphate + Glycerone phosphate <=> D-Fructose 1,6-bisphosphate. D-Fructose 1,6-bisphosphate <=> Glycerone phosphate + D-Glyceraldehyde 3-phosphate (R01068, EC 4.1.2.13). Catalysed by fructose-bisphosphate aldolase, class II: fbaA (I6I69_07145).
Step 6: D-Fructose 1,6-bisphosphate <=> D-Fructose 6-phosphate. D-Fructose 1,6-bisphosphate + H2O <=> D-Fructose 6-phosphate + Orthophosphate (R00762, EC 3.1.3.11). Catalysed by fructose-1,6-bisphosphatase II: glpX (I6I69_09630).
Step 7: D-Fructose 6-phosphate + D-Glyceraldehyde 3-phosphate <=> D-Erythrose 4-phosphate + D-Xylulose 5-phosphate. Reaction R01067 (I6I69_00160), as in step 8 of module M00004.
Step 8: D-Erythrose 4-phosphate + Glycerone phosphate <=> Sedoheptulose 1,7-bisphosphate. Sedoheptulose 1,7-bisphosphate <=> Glycerone phosphate + D-Erythrose 4-phosphate (R01829, EC 4.1.2.13). Catalysed by fructose-bisphosphate aldolase, class II: fbaA.
Step 9: From the product of step 7: D-Erythrose 4-phosphate + D-Fructose 6-phosphate <=> Sedoheptulose 7-phosphate + D-Glyceraldehyde 3-phosphate. Reaction R08575. No gene is listed for this step.
Step 10: From the product of step 8: Sedoheptulose 1,7-bisphosphate <=> Sedoheptulose 7-phosphate. Reaction R01845. No gene is listed for this step.
Step 11: Sedoheptulose 7-phosphate + D-Glyceraldehyde 3-phosphate <=> D-Ribose 5-phosphate + D-Xylulose 5-phosphate. Reaction R01641 (I6I69_00160), as in step 6 of module M00004.
Step 12: D-Ribose 5-phosphate <=> D-Ribulose 5-phosphate. Reaction R01056 (I6I69_08165), as in step 5 of module M00004.
Step 13: From the product of step 11: D-Xylulose 5-phosphate <=> D-Ribulose 5-phosphate. Reaction R01529 (rpe), as in step 4 of module M00004.
Step 14: D-Ribulose 5-phosphate <=> D-Ribulose 1,5-bisphosphate. Reaction R01523. No gene is listed for this step.

## Phenylacetate degradation, phenylaxetate => acetyl-CoA/succinyl-CoA (module M00878, partly present)
Step 1: Phenylacetic acid <=> Phenylacetyl-CoA. ATP + Phenylacetic acid + CoA <=> AMP + Diphosphate + Phenylacetyl-CoA (R02539, EC 6.2.1.30). Catalysed by phenylacetate-CoA ligase: I6I69_06150.
Step 2: Phenylacetyl-CoA <=> 2-(1,2-Epoxy-1,2-dihydrophenyl)acetyl-CoA. Phenylacetyl-CoA + Oxygen + NADPH + H+ <=> 2-(1,2-Epoxy-1,2-dihydrophenyl)acetyl-CoA + H2O + NADP+ (R09838, EC 1.14.13.149). Catalysed by ring-1,2-phenylacetyl-CoA epoxidase subunit PaaA: paaA (I6I69_06165); ring-1,2-phenylacetyl-CoA epoxidase subunit PaaB: paaB (I6I69_06170); ring-1,2-phenylacetyl-CoA epoxidase subunit PaaC: paaC (I6I69_06175); ring-1,2-phenylacetyl-CoA epoxidase subunit PaaD: paaJ (I6I69_06180); ring-1,2-phenylacetyl-CoA epoxidase subunit PaaE: paaK (I6I69_06185).
Step 3: 2-(1,2-Epoxy-1,2-dihydrophenyl)acetyl-CoA <=> 2-Oxepin-2(3H)-ylideneacetyl-CoA. Reaction R09837. No gene is listed for this step.
Step 4: 2-Oxepin-2(3H)-ylideneacetyl-CoA <=> 3-Oxo-5,6-dehydrosuberyl-CoA semialdehyde. 2-Oxepin-2(3H)-ylideneacetyl-CoA + H2O <=> 3-Oxo-5,6-dehydrosuberyl-CoA semialdehyde (R09836, EC 3.3.2.12). Catalysed by oxepin-CoA hydrolase / 3-oxo-5,6-dehydrosuberyl-CoA semialdehyde dehydrogenase: paaZ (I6I69_06215).
Step 5: 3-Oxo-5,6-dehydrosuberyl-CoA semialdehyde <=> 3-Oxo-5,6-dehydrosuberyl-CoA. 3-Oxo-5,6-dehydrosuberyl-CoA semialdehyde + NADP+ + H2O <=> 3-Oxo-5,6-dehydrosuberyl-CoA + NADPH + H+ (R09820, EC 1.2.1.91). Catalysed by oxepin-CoA hydrolase / 3-oxo-5,6-dehydrosuberyl-CoA semialdehyde dehydrogenase: paaZ.
Step 6: 3-Oxo-5,6-dehydrosuberyl-CoA <=> 5-Carboxy-2-pentenoyl-CoA. Reaction R09839. No gene is listed for this step.
Step 7: 5-Carboxy-2-pentenoyl-CoA <=> (3S)-3-Hydroxyadipyl-CoA. 5-Carboxy-2-pentenoyl-CoA + H2O <=> (3S)-3-Hydroxyadipyl-CoA (R06942, EC 4.2.1.17). Catalysed by enoyl-CoA hydratase: I6I69_02300.
Step 8: (3S)-3-Hydroxyadipyl-CoA <=> 3-Oxoadipyl-CoA. (3S)-3-Hydroxyadipyl-CoA + NAD+ <=> 3-Oxoadipyl-CoA + NADH + H+ (R06941, EC 1.1.1.157). Catalysed by 3-hydroxybutyryl-CoA dehydrogenase: I6I69_06205.
Step 9: 3-Oxoadipyl-CoA <=> Succinyl-CoA. Reaction R00829. No gene is listed for this step.

## Assimilatory sulfate reduction, sulfate => H2S (module M00176, partly present)
Step 1: Sulfate <=> Adenylyl sulfate. ATP + Sulfate <=> Diphosphate + Adenylyl sulfate (R00529, EC 2.7.7.4). Catalysed by sulfate adenylyltransferase subunit 1: I6I69_05215; sulfate adenylyltransferase subunit 2: I6I69_05220.
Step 2: Adenylyl sulfate <=> 3'-Phosphoadenylyl sulfate. Reaction R00509. No gene is listed for this step.
Step 3: 3'-Phosphoadenylyl sulfate <=> Sulfite. Thioredoxin + 3'-Phosphoadenylyl sulfate <=> Thioredoxin disulfide + Sulfite + Adenosine 3',5'-bisphosphate (R02021, EC 1.8.4.8). Catalysed by phosphoadenosine phosphosulfate reductase: I6I69_05225.
Step 4: Sulfite <=> Hydrogen sulfide. Hydrogen sulfide + 6 Oxidized ferredoxin + 3 H2O <=> Sulfite + 6 Reduced ferredoxin + 6 H+ (R00859, EC 1.8.7.1). Catalysed by sulfite reductase (ferredoxin): I6I69_05230.

## Dissimilatory nitrate reduction, nitrate => ammonia (module M00530, partly present)
Step 1: Nitrate <=> Nitrite. Nitrite + Acceptor + H2O <=> Nitrate + Reduced acceptor (R00798, EC 1.7.99.-). Catalysed by nitrate reductase / nitrite oxidoreductase, alpha subunit: I6I69_05425; nitrate reductase / nitrite oxidoreductase, beta subunit: narH (I6I69_05420); nitrate reductase gamma subunit: narI (I6I69_05410). Alternatively: Nitrate + Hydroquinone <=> Nitrite + Quinone + H2O (R09497, EC 1.7.5.1). Catalysed by nitrate reductase / nitrite oxidoreductase, alpha subunit: I6I69_05425; nitrate reductase / nitrite oxidoreductase, beta subunit: narH; nitrate reductase gamma subunit: narI.
Step 2: Nitrite <=> Ammonia. Reaction R00787 or R05712. No gene is listed for this step.

## Further reactions
Acetyl-CoA <=> Malonyl-CoA. ATP + Acetyl-CoA + HCO3- <=> ADP + Orthophosphate + Malonyl-CoA (R00742, EC 6.4.1.2). Catalysed by acetyl-CoA/propionyl-CoA/long-chain acyl-CoA carboxylase, biotin carboxylase, biotin carboxyl carrier protein: I6I69_02750.
3-Hydroxypropionyl-CoA <=> Propenoyl-CoA. 3-Hydroxypropionyl-CoA <=> Propenoyl-CoA + H2O (R03045, EC 4.2.1.17). Catalysed by enoyl-CoA hydratase: I6I69_02300.
Propanoyl-CoA <=> (S)-Methylmalonyl-CoA. ATP + Propanoyl-CoA + HCO3- <=> ADP + Orthophosphate + (S)-Methylmalonyl-CoA (R01859, EC 6.4.1.3). Catalysed by acetyl-CoA/propionyl-CoA/long-chain acyl-CoA carboxylase, biotin carboxylase, biotin carboxyl carrier protein: I6I69_02750; propionyl-CoA/long-chain acyl-CoA carboxylase carboxyl transferase subunit: I6I69_02710, I6I69_02720; acyl-CoA carboxylase epsilon subunit: I6I69_02725.
Crotonoyl-CoA <=> (S)-3-Hydroxybutanoyl-CoA. (S)-3-Hydroxybutanoyl-CoA <=> Crotonoyl-CoA + H2O (R03026, EC 4.2.1.17). Catalysed by enoyl-CoA hydratase: I6I69_02300.
(S)-3-Hydroxybutanoyl-CoA <=> Acetoacetyl-CoA. (S)-3-Hydroxybutanoyl-CoA + NAD+ <=> Acetoacetyl-CoA + NADH + H+ (R01975, EC 1.1.1.35). Catalysed by 3-hydroxyacyl-CoA dehydrogenase: I6I69_08410.
Acetoacetyl-CoA <=> Acetyl-CoA. 2 Acetyl-CoA <=> CoA + Acetoacetyl-CoA (R00238, EC 2.3.1.9). Catalysed by acetyl-CoA C-acetyltransferase: I6I69_06665, I6I69_08415.
Pyruvate <=> Oxaloacetate. ATP + Pyruvate + HCO3- <=> ADP + Orthophosphate + Oxaloacetate (R00344, EC 6.4.1.1). Catalysed by pyruvate carboxylase: I6I69_02765.
Succinate <=> Succinyl-CoA. ATP + Succinate + CoA <=> ADP + Orthophosphate + Succinyl-CoA (R00405, EC 6.2.1.5). Catalysed by succinyl-CoA synthetase alpha subunit: sucD (I6I69_04970); succinyl-CoA synthetase beta subunit: sucC (I6I69_04975).
2-Oxoglutarate <=> Isocitrate. Isocitrate + NADP+ <=> 2-Oxoglutarate + CO2 + NADPH + H+ (R00267, EC 1.1.1.42). Catalysed by isocitrate dehydrogenase: I6I69_02845.
Isocitrate <=> cis-Aconitate. Isocitrate <=> cis-Aconitate + H2O (R01900, EC 4.2.1.3). Catalysed by aconitate hydratase A / 2-methylisocitrate dehydratase: I6I69_00005.
cis-Aconitate <=> Citrate. Citrate <=> cis-Aconitate + H2O (R01325, EC 4.2.1.3). Catalysed by aconitate hydratase A / 2-methylisocitrate dehydratase: I6I69_00005.
Oxaloacetate + Acetyl-CoA <=> Citrate. Citrate + CoA <=> Acetyl-CoA + H2O + Oxaloacetate (R00351, EC 2.3.3.1, 2.3.3.5). Catalysed by citrate synthase: I6I69_08885; 2-methylcitrate synthase: I6I69_08925.
Isocitrate <=> Oxalosuccinate. Isocitrate + NADP+ <=> Oxalosuccinate + NADPH + H+ (R01899, EC 1.1.1.42). Catalysed by isocitrate dehydrogenase: I6I69_02845.
Oxalosuccinate <=> 2-Oxoglutarate. Oxalosuccinate <=> 2-Oxoglutarate + CO2 (R00268, EC 1.1.1.42). Catalysed by isocitrate dehydrogenase: I6I69_02845.
2-Oxoglutarate <=> L-Glutamate. L-Glutamate + NADP+ + H2O <=> 2-Oxoglutarate + Ammonia + NADPH + H+ (R00248, EC 1.4.1.4). Catalysed by glutamate dehydrogenase (NADP+): gdhA (I6I69_01270).
5-Aminopentanoate <=> 5-Oxopentanoate. 5-Aminopentanoate + 2-Oxoglutarate <=> 5-Oxopentanoate + L-Glutamate (R02274, EC 2.6.1.48). Catalysed by 4-aminobutyrate aminotransferase / (S)-3-amino-2-methylpropionate transaminase / 5-aminovalerate transaminase: gabT (I6I69_03015).
5-Oxopentanoate <=> Glutarate. 5-Oxopentanoate + NAD+ + H2O <=> Glutarate + NADH + H+ (R02401, EC 1.2.1.20). Catalysed by succinate-semialdehyde dehydrogenase / glutarate-semialdehyde dehydrogenase: I6I69_02645, I6I69_07380, I6I69_10335.
Glutaryl-CoA <=> Crotonoyl-CoA. Glutaryl-CoA + Electron-transferring flavoprotein <=> Crotonoyl-CoA + Reduced electron-transferring flavoprotein + CO2 (R02488, EC 1.3.8.6). Catalysed by glutaryl-CoA dehydrogenase: I6I69_02170, I6I69_08405, I6I69_10555.
Glycine <=> L-Serine. 5,10-Methylenetetrahydrofolate + Glycine + H2O <=> Tetrahydrofolate + L-Serine (R00945, EC 2.1.2.1). Catalysed by glycine hydroxymethyltransferase: I6I69_09535.
D-Glycerate <=> 2-Phospho-D-glycerate. D-Glycerate + ATP <=> 2-Phospho-D-glycerate + ADP (R08572, EC 2.7.1.165). Catalysed by glycerate 2-kinase: I6I69_01275.
2-Phospho-D-glycerate <=> Phosphoenolpyruvate. 2-Phospho-D-glycerate <=> Phosphoenolpyruvate + H2O (R00658, EC 4.2.1.11). Catalysed by enolase 1/2/3: eno (I6I69_09470).
Formate + Tetrahydrofolate <=> 10-Formyltetrahydrofolate. Tetrahydrofolate + Formate + ATP <=> ADP + Orthophosphate + 10-Formyltetrahydrofolate (R00943, EC 6.3.4.3). Catalysed by formate--tetrahydrofolate ligase: I6I69_10980.
10-Formyltetrahydrofolate <=> 5,10-Methenyltetrahydrofolate. 5,10-Methenyltetrahydrofolate + H2O <=> 10-Formyltetrahydrofolate + H+ (R01655, EC 3.5.4.9). Catalysed by methylenetetrahydrofolate dehydrogenase (NADP+) / methenyltetrahydrofolate cyclohydrolase: I6I69_02890.
5,10-Methenyltetrahydrofolate <=> 5,10-Methylenetetrahydrofolate. 5,10-Methylenetetrahydrofolate + NADP+ <=> 5,10-Methenyltetrahydrofolate + NADPH (R01220, EC 1.5.1.5). Catalysed by methylenetetrahydrofolate dehydrogenase (NADP+) / methenyltetrahydrofolate cyclohydrolase: I6I69_02890.
5,10-Methylenetetrahydrofolate <=> 5-Methyltetrahydrofolate. 5-Methyltetrahydrofolate + NAD+ <=> 5,10-Methylenetetrahydrofolate + NADH + H+ (R07168, EC 1.5.1.54). Catalysed by methylenetetrahydrofolate reductase (NADH): I6I69_05825.
L-Aspartate <=> 4-Phospho-L-aspartate. ATP + L-Aspartate <=> ADP + 4-Phospho-L-aspartate (R00480, EC 2.7.2.4). Catalysed by aspartate kinase: I6I69_04420.
4-Phospho-L-aspartate <=> L-Aspartate 4-semialdehyde. L-Aspartate 4-semialdehyde + Orthophosphate + NADP+ <=> 4-Phospho-L-aspartate + NADPH + H+ (R02291, EC 1.2.1.11). Catalysed by aspartate-semialdehyde dehydrogenase: I6I69_04415.
2-Hydroxy-5-carboxymethylmuconate semialdehyde <=> 5-Carboxymethyl-2-hydroxymuconate. 2-Hydroxy-5-carboxymethylmuconate semialdehyde + NAD+ + H2O <=> 5-Carboxymethyl-2-hydroxymuconate + NADH + H+ (R04418, EC 1.2.1.60). Catalysed by 5-carboxymethyl-2-hydroxymuconic-semialdehyde dehydrogenase: hpaE (I6I69_06110).
D-Fructose 6-phosphate <=> D-Fructose 1,6-bisphosphate. ATP + D-Fructose 6-phosphate <=> ADP + D-Fructose 1,6-bisphosphate (R00756, EC 2.7.1.11). Catalysed by ATP-dependent phosphofructokinase / diphosphate-dependent phosphofructokinase: I6I69_10185.
Nitric oxide <=> Nitrous oxide. 2 Nitric oxide + 2 Ferrocytochrome c + 2 H+ <=> Nitrous oxide + 2 Ferricytochrome c + H2O (R00294, EC 1.7.2.5). Catalysed by nitric oxide reductase subunit B: I6I69_02950.
Acetaldehyde <=> Acetate. Acetaldehyde + NADP+ + H2O <=> Acetate + NADPH + H+ (R00711, EC 1.2.1.-). Catalysed by aldehyde dehydrogenase: I6I69_07065.
Glycolaldehyde <=> Glycolate. Glycolaldehyde + NAD+ + H2O <=> Glycolate + NADH + H+ (R01333, EC 1.2.1.21). Catalysed by lactaldehyde dehydrogenase / glycolaldehyde dehydrogenase: aldA (I6I69_03120).
Succinate <=> Succinyl-CoA. Succinyl-CoA + Acetate <=> Acetyl-CoA + Succinate (R10343, EC 2.8.3.18). Catalysed by succinyl-CoA:acetate CoA-transferase: I6I69_07695.
(S)-Malate <=> Glyoxylate. (S)-Malate + CoA <=> Acetyl-CoA + H2O + Glyoxylate (R00472, EC 2.3.3.9). Catalysed by malate synthase: glcB (I6I69_09240).
Pyruvate <=> Phosphoenolpyruvate. ATP + Pyruvate <=> ADP + Phosphoenolpyruvate (R00200, EC 2.7.1.40). Catalysed by pyruvate kinase: pyk (I6I69_01305).
Pyruvate <=> Acetyl-CoA. Pyruvate + CoA + NAD+ <=> Acetyl-CoA + CO2 + NADH + H+ (R00209, EC 1.2.1.104). Catalysed by pyruvate dehydrogenase E1 component: aceE (I6I69_02270); dihydrolipoyl dehydrogenase: lpdA (I6I69_04145); pyruvate dehydrogenase E2 component (dihydrolipoyllysine-residue acetyltransferase): sucB (I6I69_01950).
Pyruvate + Succinate semialdehyde <=> 2,4-Dihydroxyhept-2-enedioate. Succinate semialdehyde + Pyruvate <=> 2,4-Dihydroxyhept-2-enedioate (R01647, EC 4.1.2.52). Catalysed by 4-hydroxy-2-oxoheptanedioate aldolase: I6I69_06125.
Succinate semialdehyde <=> Succinate. Succinate semialdehyde + NAD+ + H2O <=> Succinate + NADH + H+ (R00713, EC 1.2.1.16). Catalysed by succinate-semialdehyde dehydrogenase / glutarate-semialdehyde dehydrogenase: I6I69_02645, I6I69_07380, I6I69_10335.
Succinate semialdehyde <=> Succinate. Succinate semialdehyde + NADP+ + H2O <=> Succinate + NADPH + H+ (R00714, EC 1.2.1.16, 1.2.1.79). Catalysed by succinate-semialdehyde dehydrogenase / glutarate-semialdehyde dehydrogenase: I6I69_02645, I6I69_07380, I6I69_10335.
(S)-3-Hydroxybutanoyl-CoA <=> Acetoacetyl-CoA. (S)-3-Hydroxybutanoyl-CoA + NADP+ <=> Acetoacetyl-CoA + NADPH + H+ (R01976, EC 1.1.1.157). Catalysed by 3-hydroxybutyryl-CoA dehydrogenase: I6I69_06205.
Oxaloacetate <=> Phosphoenolpyruvate. GTP + Oxaloacetate <=> GDP + Phosphoenolpyruvate + CO2 (R00431, EC 4.1.1.32). Catalysed by phosphoenolpyruvate carboxykinase (GTP): I6I69_04650.
Oxaloacetate <=> Phosphoenolpyruvate. ITP + Oxaloacetate <=> IDP + Phosphoenolpyruvate + CO2 (R00726, EC 4.1.1.32). Catalysed by phosphoenolpyruvate carboxykinase (GTP): I6I69_04650.
2-Oxoglutarate <=> Succinyl-CoA. 2-Oxoglutarate + CoA + NAD+ <=> Succinyl-CoA + CO2 + NADH + H+ (R08549, EC 1.2.1.105). Catalysed by dihydrolipoyl dehydrogenase: lpdA; multifunctional 2-oxoglutarate metabolism enzyme: I6I69_09825.
4-Aminobutanoate <=> Succinate semialdehyde. 4-Aminobutanoate + 2-Oxoglutarate <=> Succinate semialdehyde + L-Glutamate (R01648, EC 2.6.1.19). Catalysed by 4-aminobutyrate aminotransferase / (S)-3-amino-2-methylpropionate transaminase / 5-aminovalerate transaminase: gabT.
L-Glutamate <=> L-Glutamyl-tRNA(Glu). tRNA(Glu) + L-Glutamate + ATP <=> L-Glutamyl-tRNA(Glu) + Diphosphate + AMP (R05578, EC 6.1.1.17). Catalysed by glutamyl-tRNA synthetase: gluQRS (I6I69_06710), I6I69_10305.
L-Glutamyl-tRNA(Glu) <=> (S)-4-Amino-5-oxopentanoate. L-Glutamyl-tRNA(Glu) + NADPH + H+ <=> (S)-4-Amino-5-oxopentanoate + tRNA(Glu) + NADP+ (R04109, EC 1.2.1.70). Catalysed by glutamyl-tRNA reductase: I6I69_03910.
(S)-4-Amino-5-oxopentanoate <=> 5-Aminolevulinate. 5-Aminolevulinate <=> (S)-4-Amino-5-oxopentanoate (R02272, EC 5.4.3.8). Catalysed by glutamate-1-semialdehyde 2,1-aminomutase: hemL (I6I69_03875).
5-Aminolevulinate <=> Porphobilinogen. 2 5-Aminolevulinate <=> Porphobilinogen + 2 H2O (R00036, EC 4.2.1.24). Catalysed by porphobilinogen synthase: hemB (I6I69_03895).
Porphobilinogen <=> Hydroxymethylbilane. 4 Porphobilinogen + H2O <=> Hydroxymethylbilane + 4 Ammonia (R00084, EC 2.5.1.61). Catalysed by hydroxymethylbilane synthase: hemC (I6I69_03905).
Hydroxymethylbilane <=> Uroporphyrinogen III. Hydroxymethylbilane <=> Uroporphyrinogen III + H2O (R03165, EC 4.2.1.75). Catalysed by uroporphyrinogen III methyltransferase / synthase: I6I69_03900.
Uroporphyrinogen III <=> Precorrin 2. 2 S-Adenosyl-L-methionine + Uroporphyrinogen III <=> 2 S-Adenosyl-L-homocysteine + Precorrin 2 (R03194, EC 2.1.1.107). Catalysed by uroporphyrin-III C-methyltransferase: cobA (I6I69_05200); uroporphyrinogen III methyltransferase / synthase: I6I69_03900.
Isocitrate <=> Glyoxylate. Isocitrate <=> Succinate + Glyoxylate (R00479, EC 4.1.3.1). Catalysed by isocitrate/methylisocitrate lyase: aceA.
3-Phospho-D-glycerate <=> 3-Phosphonooxypyruvate. 3-Phospho-D-glycerate + NAD+ <=> 3-Phosphonooxypyruvate + NADH + H+ (R01513, EC 1.1.1.95). Catalysed by D-3-phosphoglycerate dehydrogenase / 2-oxoglutarate reductase: I6I69_10255.
D-Fructose 6-phosphate <=> D-Fructose 1,6-bisphosphate. Diphosphate + D-Fructose 6-phosphate <=> Orthophosphate + D-Fructose 1,6-bisphosphate (R00764, EC 2.7.1.90). Catalysed by ATP-dependent phosphofructokinase / diphosphate-dependent phosphofructokinase: I6I69_10185.
D-Ribose 5-phosphate <=> 5-Phospho-alpha-D-ribose 1-diphosphate. ATP + D-Ribose 5-phosphate <=> AMP + 5-Phospho-alpha-D-ribose 1-diphosphate (R01049, EC 2.7.6.1). Catalysed by ribose-phosphate pyrophosphokinase: I6I69_09410.
L-Serine <=> O-Acetyl-L-serine. L-Serine + Acetyl-CoA <=> O-Acetyl-L-serine + CoA (R00586, EC 2.3.1.30). Catalysed by serine O-acetyltransferase: cysE (I6I69_07755).
Hydrogen sulfide + O-Acetyl-L-serine <=> Acetate + L-Cysteine. O-Acetyl-L-serine + Hydrogen sulfide <=> L-Cysteine + Acetate (R00897, EC 2.5.1.47). Catalysed by cysteine synthase: cysK (I6I69_07760).
L-Serine <=> 5,10-Methylenetetrahydromethanopterin. L-Serine + 5,6,7,8-Tetrahydromethanopterin <=> 5,10-Methylenetetrahydromethanopterin + Glycine + H2O (R09099, EC 2.1.2.1). Catalysed by glycine hydroxymethyltransferase: I6I69_09535.
2-Phospho-D-glycerate <=> 3-Phospho-D-glycerate (R01518, EC 5.4.2.11). Catalysed by 2,3-bisphosphoglycerate-dependent phosphoglycerate mutase: I6I69_03970.
alpha-D-Glucose 6-phosphate <=> beta-D-Fructose 6-phosphate (R02740, EC 5.3.1.9). Catalysed by glucose-6-phosphate isomerase: pgi.
3-Fumarylpyruvate <=> Fumarate + Pyruvate. 3-Fumarylpyruvate + H2O <=> Fumarate + Pyruvate (R01085, EC 3.7.1.5). Catalysed by acylpyruvate hydrolase: I6I69_09820.
Phenol <=> Catechol. Phenol + Oxygen + NADPH + H+ <=> Catechol + NADP+ + H2O (R00815, EC 1.14.13.7). Catalysed by phenol 2-monooxygenase (NADPH): I6I69_06090.
Formate <=> CO2. Formate + NAD+ <=> H+ + CO2 + NADH (R00519, EC 1.17.1.9). Catalysed by formate dehydrogenase major subunit: I6I69_06520, I6I69_06525; formate dehydrogenase iron-sulfur subunit: I6I69_06530.
3-Cresol <=> 2,3-Dihydroxytoluene. 3-Cresol + Oxygen + NADPH + H+ <=> 2,3-Dihydroxytoluene + NADP+ + H2O (R03566, EC 1.14.13.7). Catalysed by phenol 2-monooxygenase (NADPH): I6I69_06090.
D-Gluconic acid <=> 6-Phospho-D-gluconate. ATP + D-Gluconic acid <=> ADP + 6-Phospho-D-gluconate (R01737, EC 2.7.1.12). Catalysed by gluconokinase: I6I69_02875.
L-Aspartate 4-semialdehyde <=> (2S,4S)-4-Hydroxy-2,3,4,5-tetrahydrodipicolinate. L-Aspartate 4-semialdehyde + Pyruvate <=> (2S,4S)-4-Hydroxy-2,3,4,5-tetrahydrodipicolinate + H2O (R10147, EC 4.3.3.7). Catalysed by 4-hydroxy-tetrahydrodipicolinate synthase: dapA (I6I69_00885), I6I69_01460.
L-2,4-Diaminobutanoate <=> 1,3-Diaminopropane. L-2,4-Diaminobutanoate <=> 1,3-Diaminopropane + CO2 (R07650, EC 4.1.1.86). Catalysed by L-2,4-diaminobutyrate decarboxylase: I6I69_04035.
2-Oxohept-3-enedioate <=> 2,4-Dihydroxyhept-2-enedioate. 2-Oxohept-3-enedioate + H2O <=> 2,4-Dihydroxyhept-2-enedioate (R04132, EC 4.2.1.-). Catalysed by 2-oxo-hept-3-ene-1,7-dioate hydratase: hpaH (I6I69_06120).
3-Hydroxypimeloyl-CoA <=> 3-Oxopimeloyl-CoA. 3-Hydroxypimeloyl-CoA + NAD+ <=> 3-Oxopimeloyl-CoA + NADH + H+ (R05305, EC 1.1.1.35). Catalysed by 3-hydroxyacyl-CoA dehydrogenase: I6I69_08410.
Ammonia <=> L-Glutamine. ATP + L-Glutamate + Ammonia <=> ADP + Orthophosphate + L-Glutamine (R00253, EC 6.3.1.2). Catalysed by glutamine synthetase: glnA (I6I69_02020), glnA (I6I69_09390), glnA (I6I69_09640).
3'-Phosphoadenylyl sulfate <=> Adenylyl sulfate. 3'-Phosphoadenylyl sulfate + H2O <=> Adenylyl sulfate + Orthophosphate (R00508, EC 3.1.3.7). Catalysed by 3'(2'), 5'-bisphosphate nucleotidase: I6I69_08955; bifunctional oligoribonuclease and PAP phosphatase NrnA: I6I69_00940.
O-Succinyl-L-homoserine + Hydrogen sulfide <=> L-Homocysteine + Succinate (R01288, EC 2.5.1.48). Catalysed by cystathionine gamma-synthase: I6I69_08140.
Thiosulfate <=> Sulfite. Thiosulfate + Cyanide ion <=> Sulfite + Thiocyanate (R01931, EC 2.8.1.1). Catalysed by thiosulfate/3-mercaptopyruvate sulfurtransferase: I6I69_02745, I6I69_07120.
D-Glucose 1-phosphate <=> UDP-glucose. UTP + D-Glucose 1-phosphate <=> Diphosphate + UDP-glucose (R00289, EC 2.7.7.9). Catalysed by UTP--glucose-1-phosphate uridylyltransferase: I6I69_09130.
UDP-glucose <=> UDP-glucuronate. UDP-glucose + H2O + 2 NAD+ <=> UDP-glucuronate + 2 NADH + 2 H+ (R00286, EC 1.1.1.22). Catalysed by UDPglucose 6-dehydrogenase: I6I69_06880.
O-Phospho-L-serine <=> L-Serine. O-Phospho-L-serine + H2O <=> L-Serine + Orthophosphate (R00582, EC 3.1.3.3). Catalysed by phosphoserine phosphatase: serB (I6I69_07865).
Ethanol <=> Acetaldehyde. Ethanol + NAD+ <=> Acetaldehyde + NADH + H+ (R00754, EC 1.1.1.1). Catalysed by alcohol dehydrogenase, propanol-preferring: adhP (I6I69_02040).
D-Fructose 1-phosphate <=> Glycerone phosphate. D-Fructose 1-phosphate <=> Glycerone phosphate + D-Glyceraldehyde (R02568, EC 4.1.2.13). Catalysed by fructose-bisphosphate aldolase, class II: fbaA.
alpha-D-Glucose <=> beta-D-Glucose (R01602, EC 5.1.3.3). Catalysed by aldose 1-epimerase: I6I69_06265.
beta-D-Glucose <=> beta-D-Glucose 6-phosphate. ATP + beta-D-Glucose <=> ADP + beta-D-Glucose 6-phosphate (R01600, EC 2.7.1.2). Catalysed by glucokinase: I6I69_01455, I6I69_01870.
beta-D-Glucose <=> beta-D-Glucose 6-phosphate. Polyphosphate + beta-D-Glucose <=> Polyphosphate + beta-D-Glucose 6-phosphate (R02187, EC 2.7.1.63). Catalysed by polyphosphate glucokinase: I6I69_00650.
alpha-D-Glucose <=> alpha-D-Glucose 6-phosphate. ATP + alpha-D-Glucose <=> ADP + alpha-D-Glucose 6-phosphate (R01786, EC 2.7.1.2). Catalysed by glucokinase: I6I69_01455, I6I69_01870.
alpha-D-Glucose <=> alpha-D-Glucose 6-phosphate. Polyphosphate + alpha-D-Glucose <=> Polyphosphate + alpha-D-Glucose 6-phosphate (R02189, EC 2.7.1.63). Catalysed by polyphosphate glucokinase: I6I69_00650.
L-Homoserine <=> O-Phospho-L-homoserine. ATP + L-Homoserine <=> ADP + O-Phospho-L-homoserine (R01771, EC 2.7.1.39). Catalysed by homoserine kinase: I6I69_09930.
O-Phospho-L-homoserine <=> L-Threonine. O-Phospho-L-homoserine + H2O <=> L-Threonine + Orthophosphate (R01466, EC 4.2.3.1). Catalysed by threonine synthase: I6I69_01995.
L-Homoserine <=> L-Aspartate 4-semialdehyde. L-Homoserine + NAD+ <=> L-Aspartate 4-semialdehyde + NADH + H+ (R01773, EC 1.1.1.3). Catalysed by homoserine dehydrogenase: I6I69_09925.
L-Homoserine <=> L-Aspartate 4-semialdehyde. L-Homoserine + NADP+ <=> L-Aspartate 4-semialdehyde + NADPH + H+ (R01775, EC 1.1.1.3). Catalysed by homoserine dehydrogenase: I6I69_09925.
L-Homoserine <=> O-Succinyl-L-homoserine. Succinyl-CoA + L-Homoserine <=> CoA + O-Succinyl-L-homoserine (R01777, EC 2.3.1.46). Catalysed by homoserine O-acetyltransferase/O-succinyltransferase: I6I69_02855.
(S)-Lactaldehyde <=> (S)-Lactate. (S)-Lactaldehyde + NAD+ + H2O <=> (S)-Lactate + NADH + H+ (R01446, EC 1.2.1.22). Catalysed by lactaldehyde dehydrogenase / glycolaldehyde dehydrogenase: aldA.
N-Succinyl-LL-2,6-diaminoheptanedioate <=> LL-2,6-Diaminoheptanedioate. N-Succinyl-LL-2,6-diaminoheptanedioate + H2O <=> Succinate + LL-2,6-Diaminoheptanedioate (R02734, EC 3.5.1.18). Catalysed by succinyl-diaminopimelate desuccinylase: I6I69_09755.
LL-2,6-Diaminoheptanedioate <=> meso-2,6-Diaminoheptanedioate (R02735, EC 5.1.1.7). Catalysed by diaminopimelate epimerase: I6I69_00780.
meso-2,6-Diaminoheptanedioate <=> L-Lysine. meso-2,6-Diaminoheptanedioate <=> L-Lysine + CO2 (R00451, EC 4.1.1.20). Catalysed by diaminopimelate decarboxylase: lysA (I6I69_09920).
D-Allose 6-phosphate <=> D-Allulose 6-phosphate (R09030, EC 5.3.1.6). Catalysed by ribose 5-phosphate isomerase B: I6I69_08165.
(2E)-5-Methylhexa-2,4-dienoyl-CoA <=> 3-Hydroxy-5-methylhex-4-enoyl-CoA. (2E)-5-Methylhexa-2,4-dienoyl-CoA + H2O <=> 3-Hydroxy-5-methylhex-4-enoyl-CoA (R08093, EC 4.2.1.17). Catalysed by enoyl-CoA hydratase: I6I69_02300.
O-Phospho-L-serine <=> 3-Phosphonooxypyruvate. O-Phospho-L-serine + 2-Oxoglutarate <=> 3-Phosphonooxypyruvate + L-Glutamate (R04173, EC 2.6.1.52). Catalysed by phosphoserine aminotransferase: serC (I6I69_08880).
2,3,4,5-Tetrahydrodipicolinate <=> (2S,4S)-4-Hydroxy-2,3,4,5-tetrahydrodipicolinate. 2,3,4,5-Tetrahydrodipicolinate + NAD+ + H2O <=> (2S,4S)-4-Hydroxy-2,3,4,5-tetrahydrodipicolinate + NADH + H+ (R04198, EC 1.17.1.8). Catalysed by 4-hydroxy-tetrahydrodipicolinate reductase: I6I69_00895.
2,3,4,5-Tetrahydrodipicolinate <=> (2S,4S)-4-Hydroxy-2,3,4,5-tetrahydrodipicolinate. 2,3,4,5-Tetrahydrodipicolinate + NADP+ + H2O <=> (2S,4S)-4-Hydroxy-2,3,4,5-tetrahydrodipicolinate + NADPH + H+ (R04199, EC 1.17.1.8). Catalysed by 4-hydroxy-tetrahydrodipicolinate reductase: I6I69_00895.
2,3,4,5-Tetrahydrodipicolinate <=> N-Succinyl-2-L-amino-6-oxoheptanedioate. Succinyl-CoA + 2,3,4,5-Tetrahydrodipicolinate + H2O <=> CoA + N-Succinyl-2-L-amino-6-oxoheptanedioate (R04365, EC 2.3.1.117). Catalysed by 2,3,4,5-tetrahydropyridine-2,6-dicarboxylate N-succinyltransferase: dapD (I6I69_09745).
N-Succinyl-LL-2,6-diaminoheptanedioate <=> N-Succinyl-2-L-amino-6-oxoheptanedioate. N-Succinyl-LL-2,6-diaminoheptanedioate + 2-Oxoglutarate <=> N-Succinyl-2-L-amino-6-oxoheptanedioate + L-Glutamate (R04475, EC 2.6.1.17). Catalysed by acetylornithine/N-succinyldiaminopimelate aminotransferase: I6I69_10655; N-succinyldiaminopimelate aminotransferase: I6I69_10710.
trans-3-Chloro-2-propene-1-ol <=> trans-3-Chloroallyl aldehyde. trans-3-Chloro-2-propene-1-ol + NAD+ <=> trans-3-Chloroallyl aldehyde + NADH + H+ (R05233, EC 1.1.1.1). Catalysed by alcohol dehydrogenase, propanol-preferring: adhP.
cis-3-Chloro-2-propene-1-ol <=> cis-3-Chloroallyl aldehyde. cis-3-Chloro-2-propene-1-ol + NAD+ <=> cis-3-Chloroallyl aldehyde + NADH + H+ (R05234, EC 1.1.1.1). Catalysed by alcohol dehydrogenase, propanol-preferring: adhP.
1-Hydroxymethylnaphthalene <=> 1-Naphthaldehyde. 1-Hydroxymethylnaphthalene + NAD+ <=> 1-Naphthaldehyde + NADH + H+ (R06917, EC 1.1.1.1). Catalysed by alcohol dehydrogenase, propanol-preferring: adhP.
(2-Naphthyl)methanol <=> 2-Naphthaldehyde. (2-Naphthyl)methanol + NAD+ <=> 2-Naphthaldehyde + NADH + H+ (R06927, EC 1.1.1.1). Catalysed by alcohol dehydrogenase, propanol-preferring: adhP.
Trinitrotoluene <=> 4-Hydroxylamino-2,6-dinitrotoluene. Trinitrotoluene + 2 NADPH + 2 H+ <=> 4-Hydroxylamino-2,6-dinitrotoluene + 2 NADP+ + H2O (R08014, EC 1.-.-.-). Catalysed by N-ethylmaleimide reductase: I6I69_01685.
Trinitrotoluene <=> 4-Hydroxylamino-2,6-dinitrotoluene. Trinitrotoluene + 2 NADH + 2 H+ <=> 4-Hydroxylamino-2,6-dinitrotoluene + 2 NAD+ + H2O (R08017, EC 1.-.-.-). Catalysed by N-ethylmaleimide reductase: I6I69_01685.
Trinitrotoluene <=> 2-Hydroxylamino-4,6-dinitrotoluene. Trinitrotoluene + 2 NADH + 2 H+ <=> 2-Hydroxylamino-4,6-dinitrotoluene + 2 NAD+ + H2O (R08042, EC 1.-.-.-). Catalysed by N-ethylmaleimide reductase: I6I69_01685.
L-Fuconate <=> 2-Dehydro-3-deoxy-L-fuconate. L-Fuconate <=> 2-Dehydro-3-deoxy-L-fuconate + H2O (R03688, EC 4.2.1.68). Catalysed by L-fuconate dehydratase: I6I69_03095.
Methanesulfonic acid <=> Sulfite. Methanesulfonic acid + Reduced FMN + Oxygen <=> FMN + Sulfite + H2O + Formaldehyde (R10206, EC 1.14.14.34, 1.14.14.5). Catalysed by alkanesulfonate monooxygenase: I6I69_06425.
beta-L-Fucopyranose <=> L-Fucono-1,5-lactone. beta-L-Fucopyranose + NADP+ <=> L-Fucono-1,5-lactone + NADPH + H+ (R13105, EC 1.1.1.435). Catalysed by L-fucose dehydrogenase: I6I69_03105.

## Other genes on the map
I6I69_03085: fucose isomerase [K02431; EC 5.1.3.29]

## Modules complete in this genome
Pentose phosphate pathway, oxidative phase, glucose-6P => ribulose-5P (M00006)
Methylcitrate cycle (M00982)
